Glycine, serine and threonine metabolism in Clostridium sp. CAG:269
Subsystem of 1262788.0 (lanl/friendlyNets), a genome-scale metabolic model of Clostridium sp. CAG:269. It holds 6 reactions and 3 genes.
The model file names no subsystems; reactions are grouped by the subsystem or pathway that their identifiers have in BiGG, VMH, KEGG or MetaCyc, so a group may be only a fragment of its pathway.

reaction | equation | compartment | EC | gene rule | PMID
rxn00337_c0: ATP:L-aspartate 4-phosphotransferase | ATP + L-Aspartate <-> 4-Phospho-L-aspartate + ADP | cytosol | 2.7.2.4 | CDE55641.1 | -
rxn01643_c0: L-Aspartate-4-semialdehyde:NADP+ oxidoreductase (phosphorylating) | NADPH + H+ + 4-Phospho-L-aspartate -> NADP + Phosphate + L-Aspartate4-semialdehyde | cytosol | 1.2.1.11 | CDE54133.1 | -
rxn10770_c0: choline dehydrogenase | Choline + NAD <-> Betaine aldehyde + NADH + H+ | cytosol | 1.1.1.1 | CDE55866.1 | -
rxn01868_c0: p-Cumic alcohol:NADP+ oxidoreductase | H2O + NADP + Betaine aldehyde -> BET + NADPH + 2 H+ | cytosol | 1.2.1.8 | - | -
rxn00270_c0: S-Adenosyl-L-methionine:glycine N-methyltransferase | S-Adenosyl-homocysteine + H+ + Sarcosine -> S-Adenosyl-L-methionine + Glycine | cytosol | 2.1.1.156, 2.1.1.162, 2.1.1.20 | - | -
rxn00692_c0: 5,10-Methylenetetrahydrofolate:glycine hydroxymethyltransferase | H2O + Glycine + 5-10-Methylenetetrahydrofolate -> L-Serine + Tetrahydrofolate | cytosol | 2.1.2.1 | - | -

Genes: CDE55641.1, CDE54133.1, CDE55866.1